Aminoacyl-tRNA biosynthesis - Planococcus glaciei CNCTC7660
KEGG pathway pgla00970
Organism: Planococcus glaciei CNCTC7660
The steps and any description are KEGG's general ones. This genome's genes are matched to them by orthology.
Only part of this genome's gene assignments is listed here.
Class: Genetic Information Processing > Translation

Reactions
L-Asparagine => L-Asparaginyl-tRNA(Asn). ATP + L-Asparagine + tRNA(Asn) <=> AMP + Diphosphate + L-Asparaginyl-tRNA(Asn) (R03648, EC 6.1.1.22). Catalysed by asparaginyl-tRNA synthetase: asnS (HF394_18390).
L-Asparaginyl-tRNA(Asn) => L-Aspartyl-tRNA(Asn). L-Asparaginyl-tRNA(Asn) + L-Glutamate + Orthophosphate + ADP <=> L-Aspartyl-tRNA(Asn) + L-Glutamine + ATP + H2O (R04212, EC 6.3.5.6). Catalysed by aspartyl-tRNA(Asn)/glutamyl-tRNA(Gln) amidotransferase subunit B: gatB (HF394_12145).
Glutaminyl-tRNA => L-Glutamyl-tRNA(Gln). Glutaminyl-tRNA + L-Glutamate + Orthophosphate + ADP <=> L-Glutamyl-tRNA(Gln) + L-Glutamine + ATP + H2O (R03905, EC 6.3.5.7). Catalysed by aspartyl-tRNA(Asn)/glutamyl-tRNA(Gln) amidotransferase subunit B: gatB.

Other genes on the map
HF394_05850: tRNA-Sec [K14238]
